One subsystem of AGORA2 Bacillus cereus HuB2 9, a genome-scale metabolic model of Bacillus cereus HuB2 9, version 2.01: 20 reactions and 52 genes.

1. alpha-amino acid:NADP+ oxidoreductase (deaminating)
   alpha-Amino acid + H2O + NADP+ ⇌ 2-Oxocarboxylate + NADPH + Ammonium  (cytosol)
   Genes: IGI_RS06825 or WP_000171363.1

2. L-amino-aicd:NAD+ oxidoreductase (deaminating)
   H2O + L-2-Amino acid + NAD+ ⇌ 2-Oxocarboxylate + NADH + Ammonium  (cytosol)
   Genes: IGI_RS06825 or WP_000171363.1

3. 2-Oxo-acid carboxy-lyase
   2-Oxocarboxylate + H+ ⇌ Aldehyde + CO2  (cytosol)
   Genes: IGI_RS15115

4. primary_alcohol:NAD+ oxidoreductase
   Primary alcohol + NAD+ ⇌ Aldehyde + H+ + NADH  (cytosol)
   Genes: WP_001215030.1 or IGI_RS14180 or IGI_RS16075 or WP_001158487.1 or IGI_RS05805 or WP_000643940.1 or WP_000645240.1

5. D-Amino acid:pyruvate aminotransferase
   D-Amino acid + H+ + Pyruvate ⇌ 2-Oxocarboxylate + D-alanine  (cytosol)
   Genes: WP_002040014.1 or WP_000648378.1

6. ADP:alpha-D-aldose-1-phosphate adenylyltransferase
   ADP + beta-L-Aldose 1-phosphate ⇌ ADP-aldose + phosphate  (cytosol)
   Genes: WP_000213327.1

7. Amide hydrolase
   Amide + H2O ⇌ R total + Ammonium  (cytosol)
   Genes: (WP_001067629.1 or IGI_RS24590 or WP_000811520.1 or IGI_RS15920) or (WP_000768725.1 or IGI_RS12250 or WP_000346270.1 or IGI_RS11265 or IGI_RS13700 or WP_000846445.1)

8. cyclic 2,3-diphosphoglycerate synthase
   2,3-bisphosphonato-D-glycerate(5-) + ATP + H+ ⇌ ADP + Cyclic 2,3-bisphospho-D-glycerate + phosphate  (cytosol)
   Genes: IGI_RS26430 or WP_000488380.1

9. 2-Deoxyribonucleoside triphosphate:oxydized-thioredoxin 2-oxidoreductase
   2-Deoxyribonucleoside triphosphate + H2O + Oxidized thioredoxin ⇌ Ribonucleoside triphosphate + Reduced thioredoxin  (cytosol)
   Genes: WP_000941742.1

10. D-Glyceraldehyde 3-phosphate phosphatase
   L-arginine + Glyceraldehyde 3-phosphate ⇌ H+ + L-N2-(2-Carboxyethyl)arginine + phosphate  (cytosol)
   Genes: WP_000411271.1 or IGI_RS01170 or WP_000413251.1 or IGI_RS01405

11. Carboxylic Acid Dissociation, EC 4.2.1.1
   CO2 + H2O ⇌ H+ + Bicarbonate  (cytosol)
   Genes: WP_000677290.1 or WP_000838170.1 or IGI_RS02265 or WP_000926486.1 or IGI_RS11875 or IGI_RS03695 or IGI_RS27655

12. Peptidylproline Cis-Trans-Isomerase, EC 5.2.1.8
   Peptidylproline-(Omega=0) ⇌ Peptidylproline-(Omega=180)  (cytosol)
   Genes: WP_001214219.1 or WP_000710079.1 or WP_000727478.1

13. S-Adenosyl-L-Methionine:tRNA Guanine N7-Methyltransferase;, EC 2.1.1.33
   tRNA-Containing-N7-Methylguanine + S-Adenosyl-L-homocysteine + H+ ⇌ tRNA-Guanine + S-Adenosyl-L-methionine  (cytosol)
   Genes: WP_000241638.1

14. alcohol:NAD+ oxidoreductase
   2-Hydroxymethylnaphthalene + NAD+ ⇌ 2-Naphthaldehyde + H+ + NADH  (cytosol)
   Genes: IGI_RS16075 or WP_001215030.1 or IGI_RS14180 or WP_000645240.1 or WP_000643940.1 or IGI_RS05805 or WP_001158487.1

15. alcohol:NAD+ oxidoreductase
   1-Hydroxymethylnaphthalene + NAD+ ⇌ 1-Naphthaldehyde + H+ + NADH  (cytosol)
   Genes: WP_001215030.1 or IGI_RS14180 or IGI_RS16075 or WP_001158487.1 or IGI_RS05805 or WP_000643940.1 or WP_000645240.1

16. [Acetyl-CoA carboxylase] phosphate phosphohydrolase
   [Acetyl-CoA carboxylase] phosphate + H2O ⇌ [Acetyl-CoA carboxylase] + H+ + phosphate  (cytosol)
   Genes: WP_000832365.1 or WP_000437654.1

17. Peroxidase (Multiple Substrates), EC 1.11.1.21, 1.11.1.6, 1.11.1.7
   Hydrogen peroxide + methanol → formaldehyde + 2 H2O  (cytosol)
   Genes: IGI_RS26845 or WP_001003628.1 or IGI_RS12380 or WP_001069194.1 or WP_001069169.1 or IGI_RS21510

18. Secondary_alcohol:NAD+ oxidoreductase
   Secondary alcohol + NAD+ ⇌ H+ + Ketone + NADH  (cytosol)
   Genes: IGI_RS16075 or WP_001215030.1 or IGI_RS14180 or WP_000645240.1 or WP_000643940.1 or IGI_RS05805 or WP_001158487.1

19. CTP:D-Tagatose 6-Phosphate 1-Phosphotransferase
   D-tagatofuranose 6-phosphate(2-) + CTP ⇌ D-tagatofuranose 1,6-bisphosphate(4-) + CDP + H+  (cytosol)
   Genes: WP_000148219.1 or IGI_RS00305 or IGI_RS00310

20. ITP:D-Tagatose 6-Phosphate 1-Phosphotransferase
   D-tagatofuranose 6-phosphate(2-) + ITP(3-) ⇌ D-tagatofuranose 1,6-bisphosphate(4-) + H+ + IDP(3-)  (cytosol)
   Genes: WP_000148219.1 or IGI_RS00305 or IGI_RS00310

Subsystem: Miscellaneous